Pentose and glucuronate interconversions in Lactiplantibacillus plantarum
Subsystem of Lactobacillus plantarum strain RI-203 (Tjmoutinho/Lactobacillus), a genome-scale metabolic model of Lactiplantibacillus plantarum. It holds 13 reactions and 18 genes.
The model file names no subsystems; reactions are grouped by the subsystem or pathway that their identifiers have in BiGG, VMH, KEGG or MetaCyc, so a group may be only a fragment of its pathway.

1. Xylitol:NAD+ 2-oxidoreductase (D-xylulose-forming) (rxn01385_c), EC 1.1.1.9
   NAD + Xylitol <-> NADH + H+ + D-Lyxulose  (cytosol)
   Genes: 1590_._623_._peg_._1231

2. D-xylose aldose-ketose-isomerase (rxn01044_c), EC 5.3.1.5
   Xylose <-> D-Lyxulose  (cytosol)
   Genes: 1590_._623_._peg_._2622

3. ATP:D-ribulose 5-phosphotransferase (rxn01114_c), EC 2.7.1.16, 2.7.1.47
   ATP + D-Ribulose <-> ADP + H+ + D-Ribulose5-phosphate  (cytosol)
   Genes: 1590_._623_._peg_._1655 or 1590_._623_._peg_._861

4. UTP:alpha-D-glucose-1-phosphate uridylyltransferase (rxn00213_c), EC 2.7.7.9
   UTP + Glucose-1-phosphate <-> PPi + UDP-glucose  (cytosol)
   Genes: 1590_._623_._peg_._127

5. rxn05122 (rxn05122_c), EC 3.2.1.67
   H2O + Digalacturonate <-> 2 D-Galacturonate  (cytosol)
   Genes: 1590_._623_._peg_._726

6. 2-Dehydro-3-deoxy-D-gluconate:NAD+ 5-oxidoreductase (rxn01124_c), EC 1.1.1.125, 1.1.1.127
   NAD + 2-keto-3-deoxygluconate <-> NADH + H+ + 2,5-Diketo-3-deoxy-D-gluconate  (cytosol)
   Genes: 1590_._623_._peg_._2295 or 1590_._623_._peg_._2295

7. ATP:L-xylulose 1-phosphotransferase (rxn01390_c), EC 2.7.1.5
   ATP + L-Lyxulose <-> ADP + H+ + L-Xylulose 1-phosphate  (cytosol)
   Genes: 1590_._623_._peg_._1681

8. L-xylulose 1-phosphate glycolaldehyde-lyase (glycerone-phosphate-forming) (rxn01308_c), EC 4.1.2.19
   L-Xylulose 1-phosphate <-> Glycerone-phosphate + Glycolaldehyde  (cytosol)
   Genes: 1590_._623_._peg_._1650 or 1590_._623_._peg_._3142

9. L-Arabitol:NADP+ 1-oxidoreductase (rxn01291_c), EC 1.1.1.21
   NADP + L-Lyxitol <-> NADPH + H+ + L-Arabinose  (cytosol)
   Genes: 1590_._623_._peg_._2209 or 1590_._623_._peg_._2920 or 1590_._623_._peg_._883

10. L-Arabinose aldose-ketose-isomerase (rxn01292_c), EC 5.3.1.4
   L-Arabinose <-> L-Ribulose  (cytosol)
   Genes: 1590_._623_._peg_._1653 or 1590_._623_._peg_._558

11. ATP:L-ribulose 5-phosphotransferase (rxn01763_c), EC 2.7.1.16
   ATP + L-Ribulose <-> ADP + H+ + L-ribulose-5-phosphate  (cytosol)
   Genes: 1590_._623_._peg_._1655

12. L-ribulose-5-phosphate 4-epimerase (rxn04082_c), EC 5.1.3.4
   L-ribulose-5-phosphate <-> D-Xylulose5-phosphate  (cytosol)
   Genes: 1590_._623_._peg_._1654

13. L-ribulose-5-phosphate 3-epimerase (rxn02321_c), EC 5.-.-.-, 5.1.3.1, 5.1.3.22
   L-ribulose-5-phosphate <-> L-Xylulose 5-phosphate  (cytosol)
   Genes: 1590_._623_._peg_._195 or 1590_._623_._peg_._2283